Pentose phosphate pathway in an organism or community that the file does not name
Subsystem of CL_bin_8_pep (JianfengLiu1/Biohydrogen_GEMs_iMeta), a genome-scale metabolic model of an organism or community that the file does not name. It holds 9 reactions and 8 genes.
The model file names no subsystems; reactions are grouped by the subsystem or pathway that their identifiers have in BiGG, VMH, KEGG or MetaCyc, so a group may be only a fragment of its pathway.

reaction | equation | compartment | EC | gene rule | PMID
2-dehydro-3-deoxy-phosphogluconate aldolase | 2-Dehydro-3-deoxy-D-gluconate 6-phosphate => Glyceraldehyde 3-phosphate + Pyruvate | cytosol | 4.1.2.14, 4.1.2.55 | CL_bin_8_GM000567 or CL_bin_8_GM000573 | -
Transaldolase | Glyceraldehyde 3-phosphate + Sedoheptulose 7-phosphate <=> D-Erythrose 4-phosphate + D-Fructose 6-phosphate | cytosol | 2.2.1.2 | CL_bin_8_GM001234 | -
Sedoheptulose 1,7-bisphosphate D-glyceraldehyde-3-phosphate-lyase | Sedoheptulose 1,7-bisphosphate <=> Dihydroxyacetone phosphate + D-Erythrose 4-phosphate | cytosol | 4.1.2.13 | - | -
Transketolase | D-Erythrose 4-phosphate + D-Xylulose 5-phosphate <=> D-Fructose 6-phosphate + Glyceraldehyde 3-phosphate | cytosol | 2.2.1.1 | CL_bin_8_GM001016 or CL_bin_8_GM001217 or CL_bin_8_GM001218 or (CL_bin_8_GM001217 and CL_bin_8_GM001218) | -
Transketolase | Alpha-D-Ribose 5-phosphate + D-Xylulose 5-phosphate <=> Glyceraldehyde 3-phosphate + Sedoheptulose 7-phosphate | cytosol | 2.2.1.1 | CL_bin_8_GM001016 or CL_bin_8_GM001217 or CL_bin_8_GM001218 or (CL_bin_8_GM001217 and CL_bin_8_GM001218) | -
Phosphofructokinase (s7p) | ATP + Sedoheptulose 7-phosphate => ADP + H+ + Sedoheptulose 1,7-bisphosphate | cytosol | 2.7.1.11 | CL_bin_8_GM001238 | -
Ribose-5-phosphate isomerase | Alpha-D-Ribose 5-phosphate <=> D-Ribulose 5-phosphate | cytosol | 5.3.1.6 | - | -
Ribulose 5-phosphate 3-epimerase | D-Ribulose 5-phosphate <=> D-Xylulose 5-phosphate | cytosol | 5.1.3.1 | CL_bin_8_GM001261 | -
Phosphogluconate dehydrogenase | 6-Phospho-D-gluconate + Nicotinamide adenine dinucleotide phosphate => CO2 + Nicotinamide adenine dinucleotide phosphate - reduced + D-Ribulose 5-phosphate | cytosol | 1.1.1.351, 1.1.1.44 | - | -